Taurine and hypotaurine metabolism in Zoogloea sp. LCSB751
Subsystem of 1965277.0 (lanl/friendlyNets), a genome-scale metabolic model of Zoogloea sp. LCSB751. It holds 3 reactions and 4 genes.
The model file names no subsystems; reactions are grouped by the subsystem or pathway that their identifiers have in BiGG, VMH, KEGG or MetaCyc, so a group may be only a fragment of its pathway.

1. ATP:acetate phosphotransferase, EC 2.7.2.1, 2.7.2.15
   ATP + Acetate <-> Acetylphosphate + ADP  (cytosol)
   Genes: WP_079434404.1 or WP_079434366.1

2. acetyl-CoA:phosphate acetyltransferase, EC 2.3.1.8
   Phosphate + Acetyl-CoA <-> CoA + Acetylphosphate  (cytosol)
   Genes: WP_079434403.1

3. Taurine, 2-oxoglutarate:O2 oxidoreductase (sulfite-forming), EC 1.14.11.17
   O2 + 2-Oxoglutarate + Taurine -> CO2 + Succinate + Sulfite + Aminoacetaldehyde  (cytosol)
   Genes: WP_079436574.1